Exchange/demand reaction in Listeria monocytogenes
Subsystem of Listeria_monocytogenes_SLCC_2378 (opencobra/cobratoolbox), a genome-scale metabolic model of Listeria monocytogenes. It holds 153 reactions and 111 genes.

1. DM atp(c)
   H2O + ATP => H+ + phosphate + ADP  (cytosol)

2. DNA replication
   => DNA replication  (cytosol)
   Genes: 879088.6.peg.7 and 879088.6.peg.6 and 879088.6.peg.1476 and 879088.6.peg.1582 and 879088.6.peg.1503 and 879088.6.peg.1596 and 879088.6.peg.1829 and (879088.6.peg.55 or 879088.6.peg.2531) and 879088.6.peg.1976 and 879088.6.peg.180 and 879088.6.peg.1977 and 879088.6.peg.1306 and 879088.6.peg.1295 and 879088.6.peg.1 and 879088.6.peg.2719 and 879088.6.peg.1783 and 879088.6.peg.2 and 879088.6.peg.1849 and 879088.6.peg.1959 and 879088.6.peg.1782 and 879088.6.peg.1307

3. Protein biosynthesis
   => Protein biosynthesis  (cytosol)
   Genes: 879088.6.peg.246 and 879088.6.peg.2625 and 879088.6.peg.2624 and 879088.6.peg.2629 and 879088.6.peg.2639 and 879088.6.peg.56 and 879088.6.peg.257 and 879088.6.peg.2627 and 879088.6.peg.2637 and 879088.6.peg.2638 and 879088.6.peg.2557 and 879088.6.peg.1921 and 879088.6.peg.1581 and 879088.6.peg.2232 and 879088.6.peg.1235 and 879088.6.peg.1564 and 879088.6.peg.2669 and 879088.6.peg.2633 and 879088.6.peg.1684 and 879088.6.peg.1679 and 879088.6.peg.1491 and 879088.6.peg.2616 and 879088.6.peg.1234 and 879088.6.peg.1779 and 879088.6.peg.1619 and 879088.6.peg.234 and 879088.6.peg.2622 and 879088.6.peg.1848 and 879088.6.peg.1541 and 879088.6.peg.2606 and 879088.6.peg.2636 and 879088.6.peg.2882 and 879088.6.peg.2605 and 879088.6.peg.267 and 879088.6.peg.1841 and 879088.6.peg.1808 and 879088.6.peg.1807 and (879088.6.peg.2074 or 879088.6.peg.518) and 879088.6.peg.2769 and 879088.6.peg.2617 and 879088.6.peg.2640 and 879088.6.peg.1480 and 879088.6.peg.54 and 879088.6.peg.2632 and 879088.6.peg.2631 and 879088.6.peg.2038 and 879088.6.peg.2670 and 879088.6.peg.191 and 879088.6.peg.2635 and 879088.6.peg.2630 and 879088.6.peg.2626 and 879088.6.peg.1778 and 879088.6.peg.2623 and 879088.6.peg.1542 and 879088.6.peg.1526 and 879088.6.peg.255 and 879088.6.peg.1574 and 879088.6.peg.1780 and 879088.6.peg.266 and (879088.6.peg.2628 or 879088.6.peg.1907) and 879088.6.peg.1350 and 879088.6.peg.2641 and 879088.6.peg.2634 and 879088.6.peg.1502 and 879088.6.peg.1479 and 879088.6.peg.1618 and 879088.6.peg.64 and 879088.6.peg.268 and 879088.6.peg.2569 and 879088.6.peg.2642 and 879088.6.peg.1812 and 879088.6.peg.2618 and 879088.6.peg.1355 and 879088.6.peg.1822 and 879088.6.peg.2614 and 879088.6.peg.1562

4. RNA transcription
   => RNA transcription  (cytosol)
   Genes: 879088.6.peg.1930 and 879088.6.peg.1475 and 879088.6.peg.2881 and 879088.6.peg.312 and 879088.6.peg.2615 and 879088.6.peg.1817 and 879088.6.peg.311 and 879088.6.peg.278 and 879088.6.peg.1830 and 879088.6.peg.277 and 879088.6.peg.1342

Boundary reactions, cytosol, leaves the system: 5-Methylthio-D-ribose; Hydroquinone; Biotin; cardiolipin (tetraoctadecanoyl, n-C18:0); cardiolipin (14-methyl-hexadecanoyl, anteiso-C17); cardiolipin (15-methyl-hexadecanoyl, iso-C17); Produced biomass.

Boundary reactions, cytosol, both ways: 4,5-dihydroxy-2,3-pentanedione; Peptidoglycan polymer (n-1 subunits).

Boundary reactions, extracellular space, both ways: 1,2-Diacyl-sn-glycerol (dioctadecanoyl, n-C18:0); acetate; N-acetyl-D-glucosamine; Adenosylcobalamin; D-alanine; L-alanine; L-argininium(1+); L-asparagine; L-aspartate(1-); Biotin; butyrate; calcium(2+); Cob(I)alamin; L-cysteinylglycine; Choline; Chloride; Co2+; cytosine; Cu2+; L-cysteine; laurate; glycochenodeoxycholate; ethanol; Fe2+; Fe3+; Formate; D-Fructose; glycocholate; D-glucose; L-glutamine; L-glutamate(1-); Glycine; Glycerol; proton; Water; Hexadecanoate (n-C16:0); L-histidine; Hypoxanthine; potassium; Lactose; L-leucine; L-lysinium(1+); Maltose; L-methionine; magnesium; Mn2+; D-Mannitol; Sodium; Nicotinate; Nitrite; octadecanoate (n-C18:0); L-phenylalanine; Protoheme; hydrogenphosphate; L-proline; Putrescine; Ubiquinone-8; Riboflavin; L-serine; sulfate; Spermidine; Sucrose; taurocholate; taurochenodeoxycholate; Thiamin; L-threonine; tetradecanoate (n-C14:0); L-tyrosine; uracil; L-valine; Xanthine; Zinc.

Boundary reactions, extracellular space, leaves the system: (S)-propane-1,2-diol; 4-Aminobutanoate; chenodeoxycholate; acetaldehyde; (R)-Acetoin; L-alanyl-L-aspartate; L-alanyl-L-glutamine; L-alanyl-L-glutamate; L-alanylglycine; L-alanyl-L-histidine; L-alanyl-L-leucine; L-alanyl-L-threonine; Allantoin; L-arabinose; Arbutin; Arsenobetaine; arsenite; arsenate; Cob(II)alamin; Cadmium; cellobiose; Cholate; Choline sulfate; carbon dioxide; L-Carnitine; crotonobetaine; Dextrin; etha; galactitol; D-Glucosamine; gamma-butyrobetaine; glycolaldehyde; Glycyl-L-asparagine; Glycyl-L-aspartate; glycine betaine; Gly-Cys; Glycyl-L-glutamine; Glycyl-L-glutamate; Glycylleucine; Glycyl-L-methionine; Glycylphenylalanine; Glycylproline; Glycyl-L-tyrosine; Hg2+; indole-3-acetate; Isobutyrate, 2-Methylpropanoate; Isocaproate; Isovalerate, 3-Methylbutanoate; (S)-lactate; Maltohexaose; maltotriose; D-Mannose; D-Methionine; L-methionyl-L-alanine; L-methionine-R-sulfoxide; L-Methionine Sulfoxide; Ammonium; O2; Lead; Diphosphate; L-Rhamnose; Salicin; D-glucitol; D-serine; Succinate; Taurine; Trehalose; Urea.